Amino acids and related molecules in an organism or community that the file does not name
Subsystem of SRR9205642.asm1 (Gibbons-Lab/2021_microbiome_course_data), a genome-scale metabolic model of an organism or community that the file does not name. It holds 17 reactions and 12 genes.
The model file names no subsystems; reactions are grouped by the subsystem or pathway that their identifiers have in BiGG, VMH, KEGG or MetaCyc, so a group may be only a fragment of its pathway.

1. Tetrahydrodipicolinate acetyltransferase (APATi), EC 2.3.1.-, 2.3.1.89
   Acetyl-CoA + H2O + 2,3,4,5-Tetrahydrodipicolinate <=> N Acetyl L 2 amino 6 oxopimelate + CoA  (cytosol)
   Genes: k141_20_28

2. Acetyl L L diaminopimelate aminotransferase (APTA1i)
   N Acetyl L 2 amino 6 oxopimelate + L-Glutamate => N6 Acetyl LL 2 6 diaminopimelate + 2-Oxoglutarate  (cytosol)
   Genes: k141_17_322

3. N6 acetyl LL 2 6 diaminoheptanedioate amidohydrolase (ADPDA)
   N6 Acetyl LL 2 6 diaminopimelate + H2O <=> LL-2,6-Diaminoheptanedioate + Acetate  (cytosol)

4. Histidinol phosphate transaminase (HSTPTr), EC 2.6.1.9
   L-Glutamate + 3-(Imidazol-4-yl)-2-oxopropyl phosphate <=> 2-Oxoglutarate + L-Histidinol phosphate  (cytosol)
   Genes: k141_44_359

5. Dihydroxy acid dehydratase  2 3 dihydroxy 3 methylpentanoate (DHAD3)
   (R)-2,3-Dihydroxy-3-methylpentanoate => R 2 Oxo 3 methylpentanoate + H2O  (cytosol)
   Genes: k141_40_149

6. Isoleucine dehydrogenase (ILEDHr), EC 1.4.1.20, 1.4.1.9
   H2O + L-Isoleucine + NAD+ <=> R 2 Oxo 3 methylpentanoate + H+ + NADH + Ammonium  (cytosol)

7. 3 hydroxyisobutyrate dehydrogenase (HIBD)
   3-Hydroxy-2-methylpropanoate + NAD+ => 2-Methyl-3-oxopropanoate + H+ + NADH  (cytosol)

8. Imidazole glycerol 3 phosphate synthase (IG3PS_1), EC 2.4.2.-, 4.1.3.-
   L-Glutamine + 5-[(5-phospho-1-deoxyribulos-1-ylamino)methylideneamino]-1-(5-phosphoribosyl)imidazole-4-carboxamide => 5-Amino-1-(5-Phospho-D-ribosyl)imidazole-4-carboxamide + D-erythro-1-(Imidazol-4-yl)glycerol 3-phosphate + L-Glutamate + H+  (cytosol)
   Genes: k141_44_227 or (k141_44_227 and k141_44_229)

9. Imidazolonepropionase (IZPN_1), EC 3.5.2.7
   4-Imidazolone-5-propanoate + H2O => N-Formimidoyl-L-glutamate  (cytosol)
   Genes: k141_20_123

10. L methionine S oxide reductase  trdrd (METSR_S1), EC 1.8.4.13, 1.8.4.14
   L Methionine S oxide + Reduced thioredoxin => H2O + L-Methionine + Oxidized thioredoxin  (cytosol)
   Genes: k141_40_322

11. L methionine R oxide  H2O2 (METSR_R2)
   Hydrogen peroxide + L-Methionine => H2O + L methionine R oxide  (cytosol)
   Genes: k141_40_322

12. L methionine R oxide reductase  trdrd (METSR_R1)
   L methionine R oxide + Reduced thioredoxin => H2O + L-Methionine + Oxidized thioredoxin  (cytosol)
   Genes: k141_40_322

13. Phosphoribosyl AMP cyclohydrolase (PRAMPC_1), EC 3.5.4.19
   H2O + 1-(5-Phosphoribosyl)-AMP => 1-(5-Phosphoribosyl)-5-[(5-phosphoribosylamino)methylideneamino]imidazole-4-carboxamide  (cytosol)
   Genes: k141_44_226

14. 5 deoxyribos 5 ylhomocysteinase (RHCYS), EC 4.4.1.21
   H2O + S-Ribosyl-L-homocysteine => L-Homocysteine + D-Ribose  (cytosol)

15. O succinylhomoserine lyase  methanethiol (SHSL3), EC 4.2.99.9
   Methanethiol + O-Succinyl-L-homoserine => H+ + L-Methionine + Succinate  (cytosol)
   Genes: k141_40_346

16. Tryptophanase  L cysteine (TRPAS1), EC 4.4.1.1, 4.4.1.28, 4.4.1.8
   L-Cysteine + H2O => Hydrogen sulfide + Ammonium + Pyruvate  (cytosol)
   Genes: k141_34_73

17. 2 keto 4 methylthiobutyrate transamination (UNK5)
   2-keto-4-methylthiobutyrate + L-Aspartate => L-Methionine + Oxaloacetate  (cytosol)
   Genes: k141_47_15